Glycerophospholipid metabolism in an organism or community that the file does not name (part 1 of 2)
Subsystem of SRR9220790.asm1 (Gibbons-Lab/2021_microbiome_course_data), a genome-scale metabolic model of an organism or community that the file does not name. It holds 162 reactions and 29 genes.
The model file names no subsystems; reactions are grouped by the subsystem or pathway that their identifiers have in BiGG, VMH, KEGG or MetaCyc, so a group may be only a fragment of its pathway.

1. 2 acyl acyl carrier protein glycerophospho glycerol acyltransferase  n C160 (2AACLPGT161)
   2-Acyl-sn-glycero-3-phosphoglycerol (n-C16:1) + Cis-hexadec-9-enoyl-[acyl-carrier protein] (n-C16:1) → Acyl carrier protein + Phosphatidylglycerol (dihexadec-9-enoyl, n-C16:1)  (cytosol)
   Genes: k141_240_38

2. 2 acyl acyl carrier protein glycerophospho glycerol acyltransferase  n C160 (2AACLPPEAT161)
   2-Acyl-sn-glycero-3-phosphoethanolamine (n-C16:1) + Cis-hexadec-9-enoyl-[acyl-carrier protein] (n-C16:1) → Acyl carrier protein + Phosphatidylethanolamine (dihexadec-9enoyl, n-C16:1)  (cytosol)
   Genes: k141_240_38

3. 2-acyl-glycerophospho-ethanolamine acyltransferase (n-C14:0) (2AGPEAT140)
   2-Acyl-sn-glycero-3-phosphoethanolamine (n-C14:0) + ATP + Tetradecanoate (n-C14:0) → AMP + Phosphatidylethanolamine (ditetradecanoyl, n-C14:0) + Diphosphate  (cytosol)
   Genes: k141_240_37

4. 2-acyl-glycerophospho-ethanolamine acyltransferase (n-C16:0) (2AGPEAT160), EC 2.3.1.40
   2-Acyl-sn-glycero-3-phosphoethanolamine (n-C16:0) + ATP + Hexadecanoate (n-C16:0) → AMP + Phosphatidylethanolamine (dihexadecanoyl, n-C16:0) + Diphosphate  (cytosol)
   Genes: k141_240_37

5. 2-acyl-glycerophospho-ethanolamine acyltransferase (n-C18:0) (2AGPEAT180), EC 2.3.1.40
   2-Acyl-sn-glycero-3-phosphoethanolamine (n-C18:0) + ATP + Octadecanoate (n-C18:0) → AMP + Phosphatidylethanolamine (dioctadecanoyl, n-C18:0) + Diphosphate  (cytosol)
   Genes: k141_240_37

6. 2-acyl-glycerophospho-ethanolamine acyltransferase (n-C18:1) (2AGPEAT181)
   2-Acyl-sn-glycero-3-phosphoethanolamine (n-C18:1) + ATP + Octadecenoate (n-C18:1) → AMP + Phosphatidylethanolamine (dioctadec-11-enoyl, n-C18:1) + Diphosphate  (cytosol)
   Genes: k141_240_37

7. 2-acyl-glycerophospho-glycerol acyltransferase (n-C14:0) (2AGPGAT140)
   2-Acyl-sn-glycero-3-phosphoglycerol (n-C14:0) + ATP + Tetradecanoate (n-C14:0) → AMP + Phosphatidylglycerol (ditetradecanoyl, n-C14:0) + Diphosphate  (cytosol)
   Genes: k141_240_37

8. 2-acyl-glycerophospho-glycerol acyltransferase (n-C16:0) (2AGPGAT160)
   2-Acyl-sn-glycero-3-phosphoglycerol (n-C16:0) + ATP + Hexadecanoate (n-C16:0) → AMP + Phosphatidylglycerol (dihexadecanoyl, n-C16:0) + Diphosphate  (cytosol)
   Genes: k141_240_37

9. Cardiolipin synthase (n-C16:0) (CLPNS160)
   2 Phosphatidylglycerol (dihexadecanoyl, n-C16:0) ⇌ Cardiolipin (tetrahexadecanoyl, n-C16:0) + Glycerol  (cytosol)
   Genes: k141_130_12 or k141_212_92

10. 2-acyl-glycerophospho-glycerol acyltransferase (n-C18:0) (2AGPGAT180)
   2-Acyl-sn-glycero-3-phosphoglycerol (n-C18:0) + ATP + Octadecanoate (n-C18:0) → AMP + Phosphatidylglycerol (dioctadecanoyl, n-C18:0) + Diphosphate  (cytosol)
   Genes: k141_240_37

11. 2-acyl-glycerophospho-glycerol acyltransferase (n-C18:1) (2AGPGAT181)
   2-Acyl-sn-glycero-3-phosphoglycerol (n-C18:1) + ATP + Octadecenoate (n-C18:1) → AMP + Phosphatidylglycerol (dioctadec-11-enoyl, n-C18:1) + Diphosphate  (cytosol)
   Genes: k141_240_37

12. Acyl-(acyl carrier protein):phosphate acyltransferase (C12:0) (ACPPAT120)
   Dodecanoyl-ACP (n-C12:0ACP) + H+ + Phosphate → Acyl carrier protein + Dodecanoly-phosphate (n-C12:0)  (cytosol)
   Genes: k141_238_54 or (k141_238_50 and k141_238_54)

13. Acyl-phosphate:glycerol-3-phosphate acyltransferase (C12:0) (APG3PAT120)
   Dodecanoly-phosphate (n-C12:0) + Glycerol 3-phosphate → 1-dodecanoyl-sn-glycerol 3-phosphate + H+ + Phosphate  (cytosol)
   Genes: k141_52_20

14. 1-tetradecanoyl-sn-glycerol 3-phosphate O-acyltransferase (n-C12:0) (AGPAT120), EC 2.3.1.51
   1-dodecanoyl-sn-glycerol 3-phosphate + Dodecanoyl-ACP (n-C12:0ACP) → Acyl carrier protein + 1,2-didodecanoyl-sn-glycerol 3-phosphate  (cytosol)
   Genes: k141_250_2

15. CDP-diacylglycerol synthetase (n-C12:0) (DASYN120), EC 2.7.7.41
   CTP + H+ + 1,2-didodecanoyl-sn-glycerol 3-phosphate → CDP-1,2-didodecanoylglycerol + Diphosphate  (cytosol)
   Genes: k141_2_3 or k141_30_40

16. CDP-Diacylglycerol pyrophostatase (n-C12:0) (CDAPPA120), EC 3.6.1.26
   CDP-1,2-didodecanoylglycerol + H2O → CMP + 2 H+ + 1,2-didodecanoyl-sn-glycerol 3-phosphate  (cytosol)
   Genes: k141_3_20

17. Phosphatidate phosphatase (n-C12:0) (PAPA120)
   H2O + 1,2-didodecanoyl-sn-glycerol 3-phosphate → 1,2-Diacyl-sn-glycerol (didodecanoyl, n-C12:0) + Phosphate  (cytosol)
   Genes: k141_241_24

18. Diacylglycerol kinase (n-C12:0) (DAGK120)
   1,2-Diacyl-sn-glycerol (didodecanoyl, n-C12:0) + ATP → ADP + H+ + 1,2-didodecanoyl-sn-glycerol 3-phosphate  (cytosol)
   Genes: k141_244_18

19. Phosphatidylglycerol synthase (n-C12:0) (PGSA120), EC 2.7.8.5
   CDP-1,2-didodecanoylglycerol + Glycerol 3-phosphate → CMP + H+ + Phosphatidylglycerophosphate (didodecanoyl, n-C12:0)  (cytosol)
   Genes: k141_104_215

20. Phosphatidylglycerol phosphate phosphatase (n-C14:0) (PGPP120), EC 3.1.3.27
   H2O + Phosphatidylglycerophosphate (didodecanoyl, n-C12:0) → Phosphatidylglycerol (didodecanoyl, n-C12:0) + Phosphate  (cytosol)
   Genes: k141_18_29 or k141_241_24

21. Phosphatidylserine syntase (n-C12:0) (PSSA120), EC 2.7.8.8
   CDP-1,2-didodecanoylglycerol + L-Serine → CMP + H+ + Phosphatidylserine (didodecanoyl, n-C12:0)  (cytosol)
   Genes: k141_253_66

22. Phosphatidylserine decarboxylase (n-C12:0) (PSD120), EC 4.1.1.65
   H+ + Phosphatidylserine (didodecanoyl, n-C12:0) → CO2 + Phosphatidylethanolamine (didodecanoyl, n-C12:0)  (cytosol)
   Genes: k141_43_41

23. Acylphosphatase (C12:0) (APH120)
   Dodecanoly-phosphate (n-C12:0) + H2O → Dodecanoate (n-C12:0) + 2 H+ + Phosphate  (cytosol)
   Genes: k141_238_157

24. 2-acyl-glycerophospho-ethanolamine acyltransferase (n-C12:0) (2AGPEAT120)
   2-Acyl-sn-glycero-3-phosphoethanolamine (n-C12:0) + ATP + Dodecanoate (n-C12:0) → AMP + Phosphatidylethanolamine (didodecanoyl, n-C12:0) + Diphosphate  (cytosol)
   Genes: k141_240_37

25. 2-acyl-glycerophospho-glycerol acyltransferase (n-C12:0) (2AGPGAT120)
   2-Acyl-sn-glycero-3-phosphoglycerol (n-C12:0) + ATP + Dodecanoate (n-C12:0) → AMP + Phosphatidylglycerol (didodecanoyl, n-C12:0) + Diphosphate  (cytosol)
   Genes: k141_240_37

26. Acyl-(acyl carrier protein):phosphate acyltransferase (C14:1) (ACPPAT141)
   H+ + Phosphate + Cis-tetradec-7-enoyl-[acyl-carrier protein] (n-C14:1) → Acyl carrier protein + Tetradecanoyl-phosphate (n-C14:1)  (cytosol)
   Genes: k141_238_54 or (k141_238_50 and k141_238_54)

27. Acyl-phosphate:glycerol-3-phosphate acyltransferase (C14:1) (APG3PAT141)
   Glycerol 3-phosphate + Tetradecanoyl-phosphate (n-C14:1) → 1-tetradec-7-enoyl-sn-glycerol 3-phosphate + H+ + Phosphate  (cytosol)
   Genes: k141_52_20

28. 1-tetradec-7-enoyl-sn-glycerol 3-phosphate O-acyltransferase (n-C14:1) (AGPAT141), EC 2.3.1.51
   1-tetradec-7-enoyl-sn-glycerol 3-phosphate + Cis-tetradec-7-enoyl-[acyl-carrier protein] (n-C14:1) → Acyl carrier protein + 1,2-ditetradec-7-enoyl-sn-glycerol 3-phosphate  (cytosol)
   Genes: k141_250_2

29. CDP-diacylglycerol synthetase (n-C14:1) (DASYN141), EC 2.7.7.41
   CTP + H+ + 1,2-ditetradec-7-enoyl-sn-glycerol 3-phosphate → CDP-1,2-ditetradec-7-enoylglycerol + Diphosphate  (cytosol)
   Genes: k141_2_3 or k141_30_40

30. CDP-Diacylglycerol pyrophostatase (n-C14:1) (CDAPPA141), EC 3.6.1.26
   CDP-1,2-ditetradec-7-enoylglycerol + H2O → CMP + 2 H+ + 1,2-ditetradec-7-enoyl-sn-glycerol 3-phosphate  (cytosol)
   Genes: k141_3_20

31. Phosphatidate phosphatase (n-C14:1) (PAPA141)
   H2O + 1,2-ditetradec-7-enoyl-sn-glycerol 3-phosphate → 1,2-Diacyl-sn-glycerol (ditetradec-7-enoyl, n-C14:1) + Phosphate  (cytosol)
   Genes: k141_241_24

32. Diacylglycerol kinase (n-C14:1) (DAGK141)
   1,2-Diacyl-sn-glycerol (ditetradec-7-enoyl, n-C14:1) + ATP → ADP + H+ + 1,2-ditetradec-7-enoyl-sn-glycerol 3-phosphate  (cytosol)
   Genes: k141_244_18

33. Phosphatidylglycerol synthase (n-C14:1) (PGSA141)
   CDP-1,2-ditetradec-7-enoylglycerol + Glycerol 3-phosphate → CMP + H+ + Phosphatidylglycerophosphate (ditetradec-7-enoyl, n-C14:1)  (cytosol)
   Genes: k141_104_215

34. Phosphatidylglycerol phosphate phosphatase (n-C14:1) (PGPP141)
   H2O + Phosphatidylglycerophosphate (ditetradec-7-enoyl, n-C14:1) → Phosphatidylglycerol (ditetradec-7-enoyl, n-C14:1) + Phosphate  (cytosol)
   Genes: k141_18_29 or k141_241_24

35. Phosphatidylserine syntase (n-C14:1) (PSSA141)
   CDP-1,2-ditetradec-7-enoylglycerol + L-Serine → CMP + H+ + Phosphatidylserine (ditetradec-7-enoyl, n-C14:1)  (cytosol)
   Genes: k141_253_66

36. Phosphatidylserine decarboxylase (n-C14:1) (PSD141)
   H+ + Phosphatidylserine (ditetradec-7-enoyl, n-C14:1) → CO2 + Phosphatidylethanolamine (ditetradec-7-enoyl, n-C14:1)  (cytosol)
   Genes: k141_43_41

37. Acylphosphatase (C14:1) (APH141)
   H2O + Tetradecanoyl-phosphate (n-C14:1) → 2 H+ + Phosphate + Tetradecenoate (n-C14:1)  (cytosol)
   Genes: k141_238_157

38. 2-acyl-glycerophospho-ethanolamine acyltransferase (n-C14:1) (2AGPEAT141)
   2-Acyl-sn-glycero-3-phosphoethanolamine (n-C14:1) + ATP + Tetradecenoate (n-C14:1) → AMP + Phosphatidylethanolamine (ditetradec-7-enoyl, n-C14:1) + Diphosphate  (cytosol)
   Genes: k141_240_37

39. 2-acyl-glycerophospho-glycerol acyltransferase (n-C14:1) (2AGPGAT141)
   2-Acyl-sn-glycero-3-phosphoglycerol (n-C14:1) + ATP + Tetradecenoate (n-C14:1) → AMP + Phosphatidylglycerol (ditetradec-7-enoyl, n-C14:1) + Diphosphate  (cytosol)
   Genes: k141_240_37

40. Acyl-(acyl carrier protein):phosphate acyltransferase (C16:1) (ACPPAT161)
   H+ + Cis-hexadec-9-enoyl-[acyl-carrier protein] (n-C16:1) + Phosphate → Acyl carrier protein + Hexadecanoyl-phosphate (n-C16:1)  (cytosol)
   Genes: k141_238_54 or (k141_238_50 and k141_238_54)

41. Acyl-phosphate:glycerol-3-phosphate acyltransferase (C16:1) (APG3PAT161)
   Glycerol 3-phosphate + Hexadecanoyl-phosphate (n-C16:1) → 1-hexadec-9-enoyl-sn-glycerol 3-phosphate + H+ + Phosphate  (cytosol)
   Genes: k141_52_20

42. 1-hexadec-7-enoyl-sn-glycerol 3-phosphate O-acyltransferase (n-C16:1) (AGPAT161), EC 2.3.1.51
   1-hexadec-9-enoyl-sn-glycerol 3-phosphate + Cis-hexadec-9-enoyl-[acyl-carrier protein] (n-C16:1) → Acyl carrier protein + 1,2-dihexadec-9-enoyl-sn-glycerol 3-phosphate  (cytosol)
   Genes: k141_250_2

43. CDP-diacylglycerol synthetase (n-C16:1) (DASYN161), EC 2.7.7.41
   CTP + H+ + 1,2-dihexadec-9-enoyl-sn-glycerol 3-phosphate → CDP-1,2-dihexadec-9-enoylglycerol + Diphosphate  (cytosol)
   Genes: k141_2_3 or k141_30_40

44. CDP-Diacylglycerol pyrophostatase (n-C16:1) (CDAPPA161), EC 3.6.1.26
   CDP-1,2-dihexadec-9-enoylglycerol + H2O → CMP + 2 H+ + 1,2-dihexadec-9-enoyl-sn-glycerol 3-phosphate  (cytosol)
   Genes: k141_3_20

45. Phosphatidate phosphatase (n-C16:1) (PAPA161)
   H2O + 1,2-dihexadec-9-enoyl-sn-glycerol 3-phosphate → 1,2-Diacyl-sn-glycerol (dihexadec-9-enoyl, n-C16:1) + Phosphate  (cytosol)
   Genes: k141_241_24

46. Diacylglycerol kinase (n-C16:1) (DAGK161)
   1,2-Diacyl-sn-glycerol (dihexadec-9-enoyl, n-C16:1) + ATP → ADP + H+ + 1,2-dihexadec-9-enoyl-sn-glycerol 3-phosphate  (cytosol)
   Genes: k141_244_18

47. Phosphatidylglycerol synthase (n-C16:1) (PGSA161), EC 2.7.8.5
   CDP-1,2-dihexadec-9-enoylglycerol + Glycerol 3-phosphate → CMP + H+ + Phosphatidylglycerophosphate (dihexadec-9-enoyl, n-C16:1)  (cytosol)
   Genes: k141_104_215

48. Phosphatidylglycerol phosphate phosphatase (n-C16:1) (PGPP161), EC 3.1.3.27
   H2O + Phosphatidylglycerophosphate (dihexadec-9-enoyl, n-C16:1) → Phosphatidylglycerol (dihexadec-9-enoyl, n-C16:1) + Phosphate  (cytosol)
   Genes: k141_18_29 or k141_241_24

49. Phosphatidylserine syntase (n-C16:1) (PSSA161), EC 2.7.8.8
   CDP-1,2-dihexadec-9-enoylglycerol + L-Serine → CMP + H+ + Phosphatidylserine (dihexadec-9-enoyl, n-C16:1)  (cytosol)
   Genes: k141_253_66

50. Phosphatidylserine decarboxylase (n-C16:1) (PSD161), EC 4.1.1.65
   H+ + Phosphatidylserine (dihexadec-9-enoyl, n-C16:1) → CO2 + Phosphatidylethanolamine (dihexadec-9enoyl, n-C16:1)  (cytosol)
   Genes: k141_43_41

51. Acylphosphatase (C16:1) (APH161)
   H2O + Hexadecanoyl-phosphate (n-C16:1) → 2 H+ + Hexadecenoate (n-C16:1) + Phosphate  (cytosol)
   Genes: k141_238_157

52. 2-acyl-glycerophospho-ethanolamine acyltransferase (n-C16:1) (2AGPEAT161)
   2-Acyl-sn-glycero-3-phosphoethanolamine (n-C16:1) + ATP + Hexadecenoate (n-C16:1) → AMP + Phosphatidylethanolamine (dihexadec-9enoyl, n-C16:1) + Diphosphate  (cytosol)
   Genes: k141_240_37

53. 2-acyl-glycerophospho-glycerol acyltransferase (n-C16:1) (2AGPGAT161)
   2-Acyl-sn-glycero-3-phosphoglycerol (n-C16:1) + ATP + Hexadecenoate (n-C16:1) → AMP + Phosphatidylglycerol (dihexadec-9-enoyl, n-C16:1) + Diphosphate  (cytosol)
   Genes: k141_240_37

54. Aldose reductase (acetol) (ALR4x)
   Acetol cytosol + H+ + NADH → (R)-Propane-1,2-diol + NAD+  (cytosol)
   Genes: k141_3_51

55. Glycerophosphodiester phosphodiesterase (Glycerophosphocholine) (GPDDA1), EC 3.1.4.2, 3.1.4.46
   Sn-Glycero-3-phosphocholine + H2O → Choline + Glycerol 3-phosphate + H+  (cytosol)
   Genes: k141_115_53 or k141_163_107

56. Glycerol-3-phosphate acyltransferase (C12:0) (G3PAT120), EC 2.3.1.15
   Dodecanoyl-ACP (n-C12:0ACP) + Glycerol 3-phosphate → 1-dodecanoyl-sn-glycerol 3-phosphate + Acyl carrier protein  (cytosol)
   Genes: k141_238_54 or k141_244_17 or (k141_238_50 and k141_244_17)

57. Glycerol-3-phosphate acyltransferase (C14:1) (G3PAT141), EC 2.3.1.15
   Glycerol 3-phosphate + Cis-tetradec-7-enoyl-[acyl-carrier protein] (n-C14:1) → 1-tetradec-7-enoyl-sn-glycerol 3-phosphate + Acyl carrier protein  (cytosol)
   Genes: k141_244_17 or (k141_238_50 and k141_244_17)

58. Glycerol-3-phosphate acyltransferase (C16:1) (G3PAT161), EC 2.3.1.15
   Glycerol 3-phosphate + Cis-hexadec-9-enoyl-[acyl-carrier protein] (n-C16:1) → 1-hexadec-9-enoyl-sn-glycerol 3-phosphate + Acyl carrier protein  (cytosol)
   Genes: k141_238_54 or k141_244_17 or (k141_238_50 and k141_244_17)

59. Glycerol 3 phosphate dehydrogenase  NAD (G3PD1ir), EC 1.1.1.8, 1.1.1.94
   Dihydroxyacetone phosphate + H+ + NADH ⇌ Glycerol 3-phosphate + NAD+  (cytosol)
   Genes: k141_274_55

60. Glycerol 3 phosphate dehydrogenase  menaquinone 7 (G3PD4)
   Glycerol 3-phosphate + Menaquinone 7 → Dihydroxyacetone phosphate + Menaquinol 7  (cytosol)
   Genes: k141_163_83

61. Phosphatidylglycerol synthase (n-C14:0) (PGSA140)
   CDP-1,2-ditetradecanoylglycerol + Glycerol 3-phosphate → CMP + H+ + Phosphatidylglycerophosphate (ditetradecanoyl, n-C14:0)  (cytosol)
   Genes: k141_104_215

62. Phosphatidylglycerol phosphate phosphatase (n-C14:0) (PGPP140)
   H2O + Phosphatidylglycerophosphate (ditetradecanoyl, n-C14:0) → Phosphatidylglycerol (ditetradecanoyl, n-C14:0) + Phosphate  (cytosol)
   Genes: k141_18_29 or k141_241_24

63. Phosphatidylglycerol synthase (n-C16:0) (PGSA160), EC 2.7.8.5
   CDP-1,2-dihexadecanoylglycerol + Glycerol 3-phosphate → CMP + H+ + Phosphatidylglycerophosphate (dihexadecanoyl, n-C16:0)  (cytosol)
   Genes: k141_104_215

64. Phosphatidylglycerol phosphate phosphatase (n-C16:0) (PGPP160), EC 3.1.3.27
   H2O + Phosphatidylglycerophosphate (dihexadecanoyl, n-C16:0) → Phosphatidylglycerol (dihexadecanoyl, n-C16:0) + Phosphate  (cytosol)
   Genes: k141_18_29 or k141_241_24

65. Phosphatidylglycerol synthase (n-C18:0) (PGSA180), EC 2.7.8.5
   CDP-1,2-dioctadecanoylglycerol + Glycerol 3-phosphate → CMP + H+ + Phosphatidylglycerophosphate (dioctadecanoyl, n-C18:0)  (cytosol)
   Genes: k141_104_215

66. Phosphatidylglycerol phosphate phosphatase (n-C18:0) (PGPP180), EC 3.1.3.27
   H2O + Phosphatidylglycerophosphate (dioctadecanoyl, n-C18:0) → Phosphatidylglycerol (dioctadecanoyl, n-C18:0) + Phosphate  (cytosol)
   Genes: k141_18_29 or k141_241_24

67. Phosphatidylglycerol synthase (n-C18:1) (PGSA181), EC 2.7.8.5
   CDP-1,2-dioctadec-11-enoylglycerol + Glycerol 3-phosphate → CMP + H+ + Phosphatidylglycerophosphate (dioctadec-11-enoyl, n-C18:1)  (cytosol)
   Genes: k141_104_215

68. Phosphatidylglycerol phosphate phosphatase (n-C18:1) (PGPP181), EC 3.1.3.27
   H2O + Phosphatidylglycerophosphate (dioctadec-11-enoyl, n-C18:1) → Phosphatidylglycerol (dioctadec-11-enoyl, n-C18:1) + Phosphate  (cytosol)
   Genes: k141_18_29 or k141_241_24

69. Glycerophosphodiester phosphodiesterase (Glycerophosphocholine) (GPDDA1pp), EC 3.1.4.2, 3.1.4.46
   Sn-Glycero-3-phosphocholine + H2O → Choline + Glycerol 3-phosphate + H+  (periplasm)
   Genes: k141_115_53

70. Glycerophosphodiester phosphodiesterase (Glycerophosphoserine) (GPDDA3), EC 3.1.4.46
   Glycerophosphoserine + H2O → Glycerol 3-phosphate + H+ + L-Serine  (cytosol)
   Genes: k141_115_53 or k141_163_107

71. Glycerophosphodiester phosphodiesterase (Glycerophosphoserine) (GPDDA3pp), EC 3.1.4.46
   Glycerophosphoserine + H2O → Glycerol 3-phosphate + H+ + L-Serine  (periplasm)
   Genes: k141_115_53

72. Glycerophosphodiester phosphodiesterase (Glycerophosphoinositol) (GPDDA5), EC 3.1.4.44
   Sn-Glycero-3-phospho-1-inositol + H2O → Glycerol 3-phosphate + H+ + Myo-Inositol  (cytosol)
   Genes: k141_115_53 or k141_163_107

73. Glycerophosphodiester phosphodiesterase (Glycerophosphoinositol) (GPDDA5pp), EC 3.1.4.44
   Sn-Glycero-3-phospho-1-inositol + H2O → Glycerol 3-phosphate + H+ + Myo-Inositol  (periplasm)
   Genes: k141_115_53

74. Lysophospholipase L2 (2-acylglycerophosphotidate, n-C12:0) (LPLIPAL2A120), EC 3.1.1.5
   2-dodecanoyl-sn-glycerol 3-phosphate + H2O → Dodecanoate (n-C12:0) + Glycerol 3-phosphate + 2 H+  (cytosol)
   Genes: k141_79_57

75. Lysophospholipase L2 (2-acylglycerophosphotidate, n-C14:1) (LPLIPAL2A141), EC 3.1.1.5
   2-tetradec-7-enoyl-sn-glycerol 3-phosphate + H2O → Glycerol 3-phosphate + 2 H+ + Tetradecenoate (n-C14:1)  (cytosol)
   Genes: k141_79_57

76. Lysophospholipase L2 (2-acylglycerophosphotidate, n-C16:1) (LPLIPAL2A161)
   2-hexadec-9-enoyl-sn-glycerol 3-phosphate + H2O → Glycerol 3-phosphate + 2 H+ + Hexadecenoate (n-C16:1)  (cytosol)
   Genes: k141_79_57

77. Lysophospholipase L2 (2-acylglycerophosphoethanolamine, n-C12:0) (LPLIPAL2E120)
   2-Acyl-sn-glycero-3-phosphoethanolamine (n-C12:0) + H2O → Dodecanoate (n-C12:0) + Sn-Glycero-3-phosphoethanolamine + H+  (cytosol)
   Genes: k141_79_57

78. Glycerophosphodiester phosphodiesterase (Glycerophosphoethanolamine) (GPDDA2), EC 3.1.4.2, 3.1.4.46
   Sn-Glycero-3-phosphoethanolamine + H2O → Ethanolamine + Glycerol 3-phosphate + H+  (cytosol)
   Genes: k141_115_53 or k141_163_107

79. Lysophospholipase L2 (2-acylglycerophosphoethanolamine, n-C14:1) (LPLIPAL2E141)
   2-Acyl-sn-glycero-3-phosphoethanolamine (n-C14:1) + H2O → Sn-Glycero-3-phosphoethanolamine + H+ + Tetradecenoate (n-C14:1)  (cytosol)
   Genes: k141_79_57

80. Lysophospholipase L2 (2-acylglycerophosphoethanolamine, n-C16:1) (LPLIPAL2E161)
   2-Acyl-sn-glycero-3-phosphoethanolamine (n-C16:1) + H2O → Sn-Glycero-3-phosphoethanolamine + H+ + Hexadecenoate (n-C16:1)  (cytosol)
   Genes: k141_79_57

81. Lysophospholipase L2 (2-acylglycerophosphoglycerol, n-C12:0) (LPLIPAL2G120)
   2-Acyl-sn-glycero-3-phosphoglycerol (n-C12:0) + H2O → Dodecanoate (n-C12:0) + Glycerophosphoglycerol + H+  (cytosol)
   Genes: k141_79_57

82. Glycerophosphodiester phosphodiesterase (Glycerophosphoglycerol) (GPDDA4), EC 3.1.4.46
   Glycerophosphoglycerol + H2O → Glycerol 3-phosphate + Glycerol + H+  (cytosol)
   Genes: k141_115_53 or k141_163_107